Pathway: Biosynthesis of secondary metabolites - Eutrema salsugineum (saltwater cress) (part 5 of 7)
KEGG pathway eus01110
Organism: Eutrema salsugineum (saltwater cress) (Eukaryotes > Plants > Eudicots > Mustard family)
The steps and any description are KEGG's general ones. This genome's genes are matched to them by orthology.

## Further reactions
  4-Coumaryl alcohol <=> p-Hydroxyphenyl lignin (R04007, EC 1.11.1.7). Catalysed by peroxidase: EUTSA_v10000239mg, EUTSA_v10000286mg, EUTSA_v10000442mg, EUTSA_v10000495mg, EUTSA_v10000958mg, EUTSA_v10001541mg, EUTSA_v10004528mg, EUTSA_v10004548mg, EUTSA_v10004557mg, EUTSA_v10004567mg, EUTSA_v10004576mg, EUTSA_v10004581mg, EUTSA_v10004596mg, EUTSA_v10008077mg, EUTSA_v10008157mg, EUTSA_v10008189mg, EUTSA_v10008202mg, EUTSA_v10008244mg, EUTSA_v10009658mg, EUTSA_v10010494mg, EUTSA_v10010538mg, EUTSA_v10011077mg, EUTSA_v10011616mg, EUTSA_v10011619mg, EUTSA_v10013916mg, EUTSA_v10014029mg, EUTSA_v10014070mg, EUTSA_v10014080mg, EUTSA_v10014083mg, EUTSA_v10014085mg, EUTSA_v10014097mg, EUTSA_v10014105mg, EUTSA_v10014117mg, EUTSA_v10014171mg, EUTSA_v10015253mg, EUTSA_v10016025mg, EUTSA_v10016858mg, EUTSA_v10016868mg, EUTSA_v10016874mg, EUTSA_v10016900mg, EUTSA_v10016921mg, EUTSA_v10016924mg, EUTSA_v10018830mg, EUTSA_v10019514mg, EUTSA_v10019729mg, EUTSA_v10021081mg, EUTSA_v10021123mg, EUTSA_v10021152mg, EUTSA_v10021155mg, EUTSA_v10022759mg, EUTSA_v10022774mg, EUTSA_v10023814mg, EUTSA_v10025534mg, EUTSA_v10025604mg, EUTSA_v10025607mg, EUTSA_v10025673mg, EUTSA_v10025680mg, EUTSA_v10025683mg, EUTSA_v10025685mg, EUTSA_v10025695mg, EUTSA_v10025699mg, EUTSA_v10025702mg, EUTSA_v10025717mg, EUTSA_v10025781mg, EUTSA_v10026803mg, EUTSA_v10027558mg, EUTSA_v10027848mg, EUTSA_v10028329mg, EUTSA_v10028769mg, EUTSA_v10028797mg; peroxiredoxin 6: EUTSA_v10012121mg.
  5-O-Caffeoylshikimic acid <=> Caffeate. 5-O-Caffeoylshikimic acid + H2O <=> Caffeate + Shikimate (R10701, EC 3.1.1.-). Catalysed by caffeoylshikimate esterase: EUTSA_v10001520mg, EUTSA_v10006073mg, EUTSA_v10010979mg, EUTSA_v10011645mg, EUTSA_v10013709mg, EUTSA_v10016835mg, EUTSA_v10018704mg.
  Sinapoyl aldehyde <=> Sinapoyl-CoA. Sinapoyl aldehyde + CoA + NADP+ <=> Sinapoyl-CoA + NADPH + H+ (R02220, EC 1.2.1.44). Catalysed by cinnamoyl-CoA reductase: EUTSA_v10008111mg, EUTSA_v10011653mg, EUTSA_v10014099mg, EUTSA_v10018849mg.
  Sinapoyl aldehyde <=> Sinapate. Sinapoyl aldehyde + NAD+ + H2O <=> Sinapate + NADH + H+ (R07441, EC 1.2.1.68). Catalysed by coniferyl-aldehyde dehydrogenase: EUTSA_v10002492mg.
  Sinapoyl aldehyde <=> Sinapate. Sinapoyl aldehyde + NADP+ + H2O <=> Sinapate + NADPH + H+ (R07442, EC 1.2.1.68). Catalysed by coniferyl-aldehyde dehydrogenase: EUTSA_v10002492mg.
  Geranylgeranyl diphosphate <=> Phytyl diphosphate. Geranylgeranyl diphosphate + 3 H+ + 3 NADPH <=> Phytyl diphosphate + 3 NADP+ (R02063, EC 1.3.1.83). Catalysed by geranylgeranyl diphosphate/geranylgeranyl-bacteriochlorophyllide a reductase: EUTSA_v10018504mg.
  Geranylgeranyl diphosphate <=> all-trans-Nonaprenyl diphosphate. Geranylgeranyl diphosphate + 5 Isopentenyl diphosphate <=> all-trans-Nonaprenyl diphosphate + 5 Diphosphate (R09251, EC 2.5.1.85). Catalysed by all-trans-nonaprenyl-diphosphate synthase: EUTSA_v10007715mg, EUTSA_v10018616mg.
  Geranylgeranyl diphosphate <=> (E,E)-Geranyllinalool. Geranylgeranyl diphosphate + H2O <=> (E,E)-Geranyllinalool + Diphosphate (R10533, EC 4.2.3.144). Catalysed by geranyllinalool synthase: EUTSA_v10023261mg.
  (E,E)-Geranyllinalool <=> (E,E)-4,8,12-Trimethyltrideca-1,3,7,11-tetraene. (E,E)-Geranyllinalool + [Reduced NADPH---hemoprotein reductase] + Oxygen <=> (E,E)-4,8,12-Trimethyltrideca-1,3,7,11-tetraene + But-3-en-2-one + [Oxidized NADPH---hemoprotein reductase] + 2 H2O (R10562, EC 1.14.14.58). Catalysed by trimethyltridecatetraene/dimethylnonatriene synthase: EUTSA_v10002489mg.
  ent-7alpha-Hydroxykaur-16-en-19-oic acid <=> 6beta,7beta-Dihydroxykaurenoic acid. ent-7alpha-Hydroxykaur-16-en-19-oic acid + [Reduced NADPH---hemoprotein reductase] + Oxygen <=> 6beta,7beta-Dihydroxykaurenoic acid + [Oxidized NADPH---hemoprotein reductase] + H2O (R06296, EC 1.14.14.107). Catalysed by ent-kaurenoic acid monooxygenase: EUTSA_v10009356mg, EUTSA_v10016575mg.
  all-trans-Neurosporene <=> beta-Zeacarotene (R04801, EC 5.5.1.19). Catalysed by lycopene beta-cyclase: EUTSA_v10020573mg.
  Dimethylallyl diphosphate <=> tRNA containing 6-isopentenyladenosine. Dimethylallyl diphosphate + tRNA adenine <=> Diphosphate + tRNA containing 6-isopentenyladenosine (R01122, EC 2.5.1.75). Catalysed by tRNA dimethylallyltransferase: EUTSA_v10013462mg, EUTSA_v10016598mg.
  Dimethylallyl diphosphate <=> N6-(delta2-Isopentenyl)-adenosine 5'-monophosphate. Dimethylallyl diphosphate + AMP <=> Diphosphate + N6-(delta2-Isopentenyl)-adenosine 5'-monophosphate (R04038, EC 2.5.1.27). Catalysed by adenylate dimethylallyltransferase (cytokinin synthase): EUTSA_v10006499mg, EUTSA_v10009876mg, EUTSA_v10015859mg, EUTSA_v10019632mg, EUTSA_v10022241mg, EUTSA_v10022249mg, EUTSA_v10026816mg.
  N6-(delta2-Isopentenyl)-adenosine 5'-monophosphate <=> trans-Zeatin riboside monophosphate. N6-(delta2-Isopentenyl)-adenosine 5'-monophosphate + [Reduced NADPH---hemoprotein reductase] + Oxygen <=> trans-Zeatin riboside monophosphate + [Oxidized NADPH---hemoprotein reductase] + H2O (R08055). Catalysed by cytokinin trans-hydroxylase: EUTSA_v10018406mg, EUTSA_v10027726mg.
  Zeatin <=> trans-Zeatin-7-beta-D-glucoside. Zeatin + UDP-glucose <=> trans-Zeatin-7-beta-D-glucoside + UDP (R08075, EC 2.4.1.-). Catalysed by cytokinin-N-glucosyltransferase: EUTSA_v10013500mg, EUTSA_v10013513mg.
  Dihydrozeatin <=> Dihydrozeatin-O-glucoside. Dihydrozeatin + UDP-glucose <=> Dihydrozeatin-O-glucoside + UDP (R08076, EC 2.4.1.-). Catalysed by UDP-glucosyltransferase 73C: EUTSA_v10010314mg, EUTSA_v10016558mg, EUTSA_v10016560mg, EUTSA_v10017544mg; UDP-glucosyltransferase 85A: EUTSA_v10007489mg, EUTSA_v100074990m, EUTSA_v10007502mg, EUTSA_v10009957mg, EUTSA_v10019687mg.
  N6-(Delta2-Isopentenyl)-adenine <=> Adenine. N6-(Delta2-Isopentenyl)-adenine + H2O + Acceptor <=> Adenine + 3-Methyl-2-butenal + Reduced acceptor (R05708, EC 1.5.99.12). Catalysed by cytokinin dehydrogenase: EUTSA_v10005878mg, EUTSA_v10013259mg, EUTSA_v10013271mg, EUTSA_v10016470mg, EUTSA_v10018378mg, EUTSA_v10023158mg, EUTSA_v10024918mg.
  Dimethylallyl diphosphate <=> Isopentenyladenosine-5'-triphosphate. Dimethylallyl diphosphate + ATP <=> Isopentenyladenosine-5'-triphosphate + Diphosphate (R08051, EC 2.5.1.112). Catalysed by adenylate dimethylallyltransferase (cytokinin synthase): EUTSA_v10006499mg, EUTSA_v10009876mg, EUTSA_v10015859mg, EUTSA_v10019632mg, EUTSA_v10022241mg, EUTSA_v10022249mg, EUTSA_v10026816mg.
  Isopentenyladenosine-5'-triphosphate <=> trans-Zeatin riboside triphosphate. Isopentenyladenosine-5'-triphosphate + [Reduced NADPH---hemoprotein reductase] + Oxygen <=> trans-Zeatin riboside triphosphate + [Oxidized NADPH---hemoprotein reductase] + H2O (R08053). Catalysed by cytokinin trans-hydroxylase: EUTSA_v10018406mg, EUTSA_v10027726mg.
  Dimethylallyl diphosphate <=> 1-Hydroxy-2-methyl-2-butenyl 4-diphosphate. Dimethylallyl diphosphate + 2 Oxidized ferredoxin + H2O <=> 1-Hydroxy-2-methyl-2-butenyl 4-diphosphate + 2 Reduced ferredoxin + 2 H+ (R08210, EC 1.17.7.4). Catalysed by 4-hydroxy-3-methylbut-2-en-1-yl diphosphate reductase: EUTSA_v10025124mg.
  Menaquinone <=> Menaquinol. Menaquinone + H+ + NADH <=> Menaquinol + NAD+ (R02964, EC 1.6.5.2). Catalysed by NAD(P)H dehydrogenase (quinone): EUTSA_v10014688mg, EUTSA_v10014706mg, EUTSA_v10025964mg, EUTSA_v10026307mg.
  Phylloquinol <=> Phylloquinone. Phylloquinone + NADH + H+ <=> Phylloquinol + NAD+ (R03816, EC 1.6.5.2). Catalysed by NAD(P)H dehydrogenase (quinone): EUTSA_v10014688mg, EUTSA_v10014706mg, EUTSA_v10025964mg, EUTSA_v10026307mg.
  L-Glutamate <=> 2-Oxoglutarate. 2 L-Glutamate + NAD+ <=> L-Glutamine + 2-Oxoglutarate + NADH + H+ (R00093, EC 1.4.1.14). Catalysed by glutamate synthase (NADH): EUTSA_v10012414mg.
  2-Oxoglutarate <=> Succinyl-CoA. 2-Oxoglutarate + CoA + NAD+ <=> Succinyl-CoA + CO2 + NADH + H+ (R08549, EC 1.2.1.105). Catalysed by 2-oxoglutarate dehydrogenase E1 component: EUTSA_v10003576mg, EUTSA_v10010095mg; dihydrolipoyl dehydrogenase: EUTSA_v10011408mg, EUTSA_v10020389mg, EUTSA_v10020551mg, EUTSA_v10024608mg; 2-oxoglutarate dehydrogenase E2 component (dihydrolipoamide succinyltransferase): EUTSA_v10007517mg, EUTSA_v10013473mg, EUTSA_v10025546mg.
  L-Glutamate <=> L-Glutamyl 5-phosphate. ATP + L-Glutamate <=> ADP + L-Glutamyl 5-phosphate (R00239, EC 2.7.2.11). Catalysed by delta-1-pyrroline-5-carboxylate synthetase: EUTSA_v10010150mg, EUTSA_v10016322mg.
  L-Glutamate <=> N-Acetyl-L-glutamate. Acetyl-CoA + L-Glutamate <=> CoA + N-Acetyl-L-glutamate (R00259, EC 2.3.1.1). Catalysed by glutamate N-acetyltransferase / amino-acid N-acetyltransferase: EUTSA_v10016608mg; amino-acid N-acetyltransferase: EUTSA_v10000095mg, EUTSA_v10024840mg.
  N-Acetyl-L-glutamate <=> N-Acetyl-L-glutamate 5-phosphate. ATP + N-Acetyl-L-glutamate <=> ADP + N-Acetyl-L-glutamate 5-phosphate (R02649, EC 2.7.2.8). Catalysed by acetylglutamate kinase: EUTSA_v10006042mg.
  Uroporphyrinogen I <=> Coproporphyrinogen I. Uroporphyrinogen I <=> Coproporphyrinogen I + 4 CO2 (R04972, EC 4.1.1.37). Catalysed by uroporphyrinogen decarboxylase: EUTSA_v10016760mg.
  Coproporphyrinogen III <=> Coproporphyrin III. Coproporphyrinogen III + 3 Oxygen <=> Coproporphyrin III + 3 Hydrogen peroxide (R04178, EC 1.3.3.15). Catalysed by protoporphyrinogen/coproporphyrinogen III oxidase: EUTSA_v10013706mg, EUTSA_v10028544mg.
  Protoporphyrin <=> Magnesium protoporphyrin. ATP + Protoporphyrin + Magnesium cation + H2O <=> ADP + Orthophosphate + Magnesium protoporphyrin + 2 H+ (R03877, EC 6.6.1.1). Catalysed by magnesium chelatase subunit H: EUTSA_v10012443mg; magnesium chelatase subunit D: EUTSA_v10006894mg; magnesium chelatase subunit I: EUTSA_v10000878mg, EUTSA_v10025291mg.
  Magnesium protoporphyrin <=> Magnesium protoporphyrin monomethyl ester. S-Adenosyl-L-methionine + Magnesium protoporphyrin <=> S-Adenosyl-L-homocysteine + Magnesium protoporphyrin monomethyl ester (R04237, EC 2.1.1.11). Catalysed by magnesium-protoporphyrin O-methyltransferase: EUTSA_v10025780mg.
  Magnesium protoporphyrin monomethyl ester <=> 13(1)-Hydroxy-magnesium-protoporphyrin IX 13-monomethyl ester. Magnesium protoporphyrin monomethyl ester + NADPH + H+ + Oxygen <=> 13(1)-Hydroxy-magnesium-protoporphyrin IX 13-monomethyl ester + NADP+ + H2O (R06265, EC 1.14.13.81). Catalysed by magnesium-protoporphyrin IX monomethyl ester (oxidative) cyclase: EUTSA_v10006009mg.
  13(1)-Hydroxy-magnesium-protoporphyrin IX 13-monomethyl ester <=> 13(1)-Oxo-magnesium-protoporphyrin IX 13-monomethyl ester. 13(1)-Hydroxy-magnesium-protoporphyrin IX 13-monomethyl ester + NADPH + H+ + Oxygen <=> 13(1)-Oxo-magnesium-protoporphyrin IX 13-monomethyl ester + NADP+ + 2 H2O (R06266, EC 1.14.13.81). Catalysed by magnesium-protoporphyrin IX monomethyl ester (oxidative) cyclase: EUTSA_v10006009mg.
  13(1)-Oxo-magnesium-protoporphyrin IX 13-monomethyl ester <=> Divinylprotochlorophyllide. 13(1)-Oxo-magnesium-protoporphyrin IX 13-monomethyl ester + NADPH + H+ + Oxygen <=> Divinylprotochlorophyllide + NADP+ + 2 H2O (R06267, EC 1.14.13.81). Catalysed by magnesium-protoporphyrin IX monomethyl ester (oxidative) cyclase: EUTSA_v10006009mg.
  Heme <=> Heme O. Heme + H2O + trans,trans-Farnesyl diphosphate <=> Heme O + Diphosphate (R07411, EC 2.5.1.141). Catalysed by heme o synthase: EUTSA_v10001456mg.
  Heme O <=> Heme A. Heme O + H2O + 2 Acceptor <=> Heme A + 2 Reduced acceptor (R07412, EC 1.17.99.9). Catalysed by heme a synthase: EUTSA_v10013497mg.
  Heme <=> Biliverdin. Heme + 6 Reduced ferredoxin + 3 Oxygen + 6 H+ <=> Biliverdin + Fe2+ + CO + 6 Oxidized ferredoxin + 3 H2O (R11579, EC 1.14.15.20). Catalysed by heme oxygenase (biliverdin-producing, ferredoxin): EUTSA_v10002061mg, EUTSA_v10024084mg, EUTSA_v10024132mg.
  3-Phospho-D-glycerate <=> 3-Phospho-D-glyceroyl phosphate. ATP + 3-Phospho-D-glycerate <=> ADP + 3-Phospho-D-glyceroyl phosphate (R01512, EC 2.7.2.3). Catalysed by phosphoglycerate kinase: EUTSA_v10018657mg, EUTSA_v10020621mg.
  3-Phospho-D-glycerate <=> 3-Phosphonooxypyruvate. 3-Phospho-D-glycerate + NAD+ <=> 3-Phosphonooxypyruvate + NADH + H+ (R01513, EC 1.1.1.95). Catalysed by D-3-phosphoglycerate dehydrogenase / 2-oxoglutarate reductase: EUTSA_v10007072mg, EUTSA_v10020363mg, EUTSA_v10022606mg, EUTSA_v10024715mg.
  L-Serine <=> Pyruvate. L-Serine <=> Pyruvate + Ammonia (R00220, EC 4.3.1.19). Catalysed by threonine dehydratase: EUTSA_v10020316mg.
  L-Serine <=> O-Phospho-L-serine. O-Phospho-L-serine + H2O <=> L-Serine + Orthophosphate (R00582, EC 3.1.3.3). Catalysed by phosphoserine phosphatase: EUTSA_v10008334mg.
  O-Phospho-L-serine <=> 3-Phosphonooxypyruvate. O-Phospho-L-serine + 2-Oxoglutarate <=> 3-Phosphonooxypyruvate + L-Glutamate (R04173, EC 2.6.1.52). Catalysed by phosphoserine aminotransferase: EUTSA_v10023021mg, EUTSA_v10025259mg.
  L-Cystathionine <=> L-Homocysteine. L-Cystathionine + H2O <=> L-Homocysteine + Ammonia + Pyruvate (R01286, EC 4.4.1.13). Catalysed by cysteine-S-conjugate beta-lyase: EUTSA_v10005955mg.
  L-Methionine <=> 4-Methylthio-2-oxobutanoic acid. L-Methionine + 2-Oxo acid <=> 4-Methylthio-2-oxobutanoic acid + L-Amino acid (R08618, EC 2.6.1.88). Catalysed by methionine transaminase: EUTSA_v10021016mg.
  4-Methylthio-2-oxobutanoic acid <=> 2-(2'-Methylthio)ethylmalic acid. 4-Methylthio-2-oxobutanoic acid + Acetyl-CoA + H2O <=> 2-(2'-Methylthio)ethylmalic acid + CoA (R08619, EC 2.3.3.17). Catalysed by methylthioalkylmalate synthase 1: EUTSA_v10003976mg, EUTSA_v10004072mg, EUTSA_v10005522mg.
  2-(2'-Methylthio)ethylmalic acid <=> 3-(2'-Methylthio)ethylmalic acid (R08620, EC 4.2.1.170). Catalysed by 3-isopropylmalate/(R)-2-methylmalate dehydratase large subunit: EUTSA_v10024960mg; 3-isopropylmalate/methylthioalkylmalate dehydratase small subunit: EUTSA_v10017125mg.
  3-(2'-Methylthio)ethylmalic acid <=> 2-Oxo-5-methylthiopentanoic acid. 3-(2'-Methylthio)ethylmalic acid + NAD+ <=> 2-Oxo-5-methylthiopentanoic acid + CO2 + NADH + H+ (R08621, EC 1.1.1.-). Catalysed by 3-isopropylmalate/methylthioalkylmalate dehydrogenase: EUTSA_v10013695mg.
  2-Oxo-5-methylthiopentanoic acid <=> Homomethionine. 2-Oxo-5-methylthiopentanoic acid + L-Amino acid <=> Homomethionine + 2-Oxo acid (R08622, EC 2.6.1.-). Catalysed by branched-chain amino acid aminotransferase: EUTSA_v10007897mg, EUTSA_v10007903mg, EUTSA_v10010409mg, EUTSA_v10011586mg, EUTSA_v10011608mg.
  Homomethionine <=> 4-Methylthiobutanaldoxime. Homomethionine + 2 [Reduced NADPH---hemoprotein reductase] + 2 Oxygen <=> 4-Methylthiobutanaldoxime + 2 [Oxidized NADPH---hemoprotein reductase] + CO2 + 3 H2O (R08665, EC 1.14.14.42). Catalysed by homomethionine N-monooxygenase: EUTSA_v10007301mg.
  4-Methylthiobutanaldoxime <=> S-(4-Methylthiobutylthiohydroximoyl)-L-cysteine. 4-Methylthiobutanaldoxime + L-Cysteine + [Reduced NADPH---hemoprotein reductase] + Oxygen <=> S-(4-Methylthiobutylthiohydroximoyl)-L-cysteine + [Oxidized NADPH---hemoprotein reductase] + 2 H2O (R08666, EC 1.14.14.43). Catalysed by (methylthio)alkanaldoxime N-monooxygenase: EUTSA_v10024982mg.
  S-(4-Methylthiobutylthiohydroximoyl)-L-cysteine <=> 4-Methylthiobutylthiohydroximate. S-(4-Methylthiobutylthiohydroximoyl)-L-cysteine + H2O <=> 4-Methylthiobutylthiohydroximate + Pyruvate + Ammonia (R08667, EC 4.4.1.-). Catalysed by S-alkyl-thiohydroximate lyase SUR1: EUTSA_v10001981mg.
  4-Methylthiobutylthiohydroximate <=> 3-Methylthiopropyl-desulfoglucosinolate. 4-Methylthiobutylthiohydroximate + UDP-glucose <=> 3-Methylthiopropyl-desulfoglucosinolate + UDP (R08668, EC 2.4.1.195). Catalysed by N-hydroxythioamide S-beta-glucosyltransferase: EUTSA_v10007574mg.
  3-Methylthiopropyl-desulfoglucosinolate <=> Glucoiberverin. 3-Methylthiopropyl-desulfoglucosinolate + 3'-Phosphoadenylyl sulfate <=> Glucoiberverin + Adenosine 3',5'-bisphosphate (R08669, EC 2.8.2.-). Catalysed by aromatic desulfoglucosinolate sulfotransferase: EUTSA_v10018795mg; aliphatic desulfoglucosinolate sulfotransferase: EUTSA_v10008073mg, EUTSA_v10018813mg.
  L-Homocysteine <=> L-Methionine. 5-Methyltetrahydropteroyltri-L-glutamate + L-Homocysteine <=> Tetrahydropteroyltri-L-glutamate + L-Methionine (R04405, EC 2.1.1.14). Catalysed by 5-methyltetrahydropteroyltriglutamate--homocysteine methyltransferase: EUTSA_v10012712mg, EUTSA_v10012750mg, EUTSA_v10020127mg.
  L-Homocysteine <=> L-Methionine. S-Methyl-L-methionine + L-Homocysteine <=> 2 L-Methionine (R11063, EC 2.1.1.10). Catalysed by homocysteine S-methyltransferase: EUTSA_v10004584mg, EUTSA_v10006074mg, EUTSA_v10021051mg.
  2-Phospho-D-glycerate <=> Phosphoenolpyruvate. 2-Phospho-D-glycerate <=> Phosphoenolpyruvate + H2O (R00658, EC 4.2.1.11). Catalysed by enolase 1/2/3: EUTSA_v10010378mg, EUTSA_v10010379mg, EUTSA_v10016594mg, EUTSA_v10018478mg.
  2-Phospho-D-glycerate <=> 3-Phospho-D-glycerate (R01518, EC 5.4.2.11, 5.4.2.12). Catalysed by 2,3-bisphosphoglycerate-dependent phosphoglycerate mutase: EUTSA_v10008087mg, EUTSA_v10018866mg; 2,3-bisphosphoglycerate-independent phosphoglycerate mutase: EUTSA_v10007256mg, EUTSA_v10020418mg; 2,3-bisphosphoglycerate-dependent phosphoglycerate mutase: EUTSA_v10010687mg.
  Ammonia <=> L-Glutamine. L-Glutamine + H2O <=> L-Glutamate + Ammonia (R00256, EC 6.3.5.5). Catalysed by carbamoyl-phosphate synthase large subunit: EUTSA_v10006598mg; carbamoyl-phosphate synthase small subunit: EUTSA_v10018601mg.
  L-Proline <=> (S)-1-Pyrroline-5-carboxylate. L-Proline + NAD+ <=> (S)-1-Pyrroline-5-carboxylate + NADH + H+ (R01248, EC 1.5.1.2). Catalysed by pyrroline-5-carboxylate reductase: EUTSA_v10014353mg.
  L-Proline <=> (S)-1-Pyrroline-5-carboxylate. L-Proline + NADP+ <=> (S)-1-Pyrroline-5-carboxylate + NADPH + H+ (R01251, EC 1.5.1.2). Catalysed by pyrroline-5-carboxylate reductase: EUTSA_v10014353mg.
  L-Proline <=> (S)-1-Pyrroline-5-carboxylate. L-Proline + Quinone <=> (S)-1-Pyrroline-5-carboxylate + Hydroquinone (R01253, EC 1.5.5.2). Catalysed by proline dehydrogenase: EUTSA_v10004065mg, EUTSA_v10027738mg.
  ATP + Glycerol <=> ADP + sn-Glycerol 3-phosphate (R00847, EC 2.7.1.30). Catalysed by glycerol kinase: EUTSA_v10018399mg.
  Links sn-Glycerol 3-phosphate and Glycerol. sn-Glycerol 3-phosphate + H2O <=> Glycerol + Orthophosphate (R00841, EC 3.1.3.21). Catalysed by (DL)-glycerol-3-phosphatase: EUTSA_v10014532mg, EUTSA_v10025858mg.
  ADP <=> ATP. ATP + H2O <=> ADP + Orthophosphate (R00086, EC 3.6.1.5). Catalysed by apyrase: EUTSA_v10003943mg, EUTSA_v10007159mg, EUTSA_v10007501mg, EUTSA_v10007616mg, EUTSA_v10007743mg, EUTSA_v10009320mg; apyrase: EUTSA_v10013440mg, EUTSA_v10020649mg.
  Links 1-Acyl-sn-glycerol 3-phosphate and 1-Acylglycerol. 1-Acyl-sn-glycerol 3-phosphate + H2O <=> 1-Acylglycerol + Orthophosphate (R11527, EC 3.1.3.106). Catalysed by 2-lysophosphatidate phosphatase: EUTSA_v10020514mg.
  Links 1-Acylglycerol and Glycerol. 1-Acylglycerol + H2O <=> Glycerol + Fatty acid (R01351, EC 3.1.1.23). Catalysed by acylglycerol lipase: EUTSA_v10007718mg, EUTSA_v10010022mg, EUTSA_v10010560mg, EUTSA_v10016977mg, EUTSA_v10018492mg.
  Links D-Glyceraldehyde and D-Glycerate. D-Glyceraldehyde + NAD+ + H2O <=> D-Glycerate + NADH + H+ (R01752, EC 1.2.1.3). Catalysed by aldehyde dehydrogenase (NAD+): EUTSA_v10007303mg, EUTSA_v10010271mg, EUTSA_v10011438mg, EUTSA_v10020345mg, EUTSA_v10022980mg, EUTSA_v10024844mg, EUTSA_v10025045mg; aldehyde dehydrogenase family 7 member A1: EUTSA_v10011405mg.
  Links Triacylglycerol and 1,2-Diacyl-sn-glycerol. Triacylglycerol + H2O <=> 1,2-Diacyl-sn-glycerol + Fatty acid (R02250, EC 3.1.1.3). Catalysed by TAG lipase / steryl ester hydrolase / phospholipase A2 / LPA acyltransferase: EUTSA_v10005816mg, EUTSA_v10012694mg.
  1,2-Diacyl-sn-glycerol <=> Phosphatidate. Phosphatidate + H2O <=> 1,2-Diacyl-sn-glycerol + Orthophosphate (R02239, EC 3.1.3.4). Catalysed by phosphatidate phosphatase LPIN: EUTSA_v10003142mg, EUTSA_v10020030mg; diacylglycerol diphosphate phosphatase / phosphatidate phosphatase: EUTSA_v10000962mg, EUTSA_v10008246mg, EUTSA_v10020998mg, EUTSA_v10021929mg.
  Phosphatidylserine <=> Phosphatidylethanolamine. Phosphatidylserine <=> Phosphatidylethanolamine + CO2 (R02055, EC 4.1.1.65). Catalysed by phosphatidylserine decarboxylase: EUTSA_v10012950mg, EUTSA_v10024661mg, EUTSA_v10025592mg.
  Phosphatidylethanolamine <=> Phosphatidate. Phosphatidylethanolamine + H2O <=> Ethanolamine + Phosphatidate (R02051, EC 3.1.4.4). Catalysed by phospholipase D1/2: EUTSA_v10003659mg, EUTSA_v10003665mg, EUTSA_v10006647mg, EUTSA_v10011246mg, EUTSA_v10011259mg, EUTSA_v10019948mg, EUTSA_v10019963mg, EUTSA_v10020083mg, EUTSA_v10024382mg, EUTSA_v10028422mg, EUTSA_v10028438mg, EUTSA_v10029240mg; phospholipase D3/4: EUTSA_v10004366mg.
  Phosphatidate <=> CDP-diacylglycerol. CTP + Phosphatidate <=> Diphosphate + CDP-diacylglycerol (R01799, EC 2.7.7.41). Catalysed by phosphatidate cytidylyltransferase: EUTSA_v10001472mg, EUTSA_v10006014mg, EUTSA_v10017526mg, EUTSA_v10023471mg, EUTSA_v10025118mg, EUTSA_v10025295mg, EUTSA_v10026913mg.
  Phosphatidylcholine <=> Phosphatidate. Phosphatidylcholine + H2O <=> Phosphatidate + Choline (R01310, EC 3.1.4.4). Catalysed by phospholipase D1/2: EUTSA_v10003659mg, EUTSA_v10003665mg, EUTSA_v10006647mg, EUTSA_v10011246mg, EUTSA_v10011259mg, EUTSA_v10019948mg, EUTSA_v10019963mg, EUTSA_v10020083mg, EUTSA_v10024382mg, EUTSA_v10028422mg, EUTSA_v10028438mg, EUTSA_v10029240mg; phospholipase D3/4: EUTSA_v10004366mg.
  Phosphatidate <=> 1-Acyl-sn-glycerol 3-phosphate. Phosphatidate + CoA <=> 1-Acyl-sn-glycerol 3-phosphate + Acyl-CoA (R02241, EC 2.3.1.51). Catalysed by 1-acyl-sn-glycerol-3-phosphate acyltransferase: EUTSA_v10025500mg; lysocardiolipin and lysophospholipid acyltransferase: EUTSA_v10018706mg, EUTSA_v10020918mg; lysophospholipid acyltransferase: EUTSA_v10007564mg, EUTSA_v10023446mg; lysophosphatidic acid acyltransferase / lysophosphatidylinositol acyltransferase: EUTSA_v10006028mg, EUTSA_v10011593mg; TAG lipase / steryl ester hydrolase / phospholipase A2 / LPA acyltransferase: EUTSA_v10005816mg, EUTSA_v10012694mg.
  Phosphatidylcholine <=> 1,2-Diacyl-sn-glycerol. Phosphatidylcholine + H2O <=> 1,2-Diacyl-sn-glycerol + Choline phosphate (R01312, EC 3.1.4.3). Catalysed by phospholipase C: EUTSA_v10001963mg, EUTSA_v10007332mg, EUTSA_v10010294mg, EUTSA_v10020472mg.
  1,2-Diacyl-sn-glycerol <=> Phosphatidate. ATP + 1,2-Diacyl-sn-glycerol <=> ADP + Phosphatidate (R02240, EC 2.7.1.107). Catalysed by diacylglycerol kinase (ATP): EUTSA_v10001971mg, EUTSA_v10003726mg, EUTSA_v10012787mg, EUTSA_v10013375mg, EUTSA_v10022666mg, EUTSA_v10025025mg, EUTSA_v10027135mg.
  Links 1,2-Diacyl-sn-glycerol and Triacylglycerol. Phospholipid + 1,2-Diacyl-sn-glycerol <=> Lysophospholipid + Triacylglycerol (R05333, EC 2.3.1.158). Catalysed by phospholipid:diacylglycerol acyltransferase: EUTSA_v10002852mg, EUTSA_v10012888mg.
  Links Triacylglycerol and 1,2-Diacyl-sn-glycerol. Triacylglycerol + CoA <=> 1,2-Diacyl-sn-glycerol + Acyl-CoA (R02251, EC 2.3.1.20). Catalysed by diacylglycerol O-acyltransferase 1: EUTSA_v10022645mg; diacylglycerol O-acyltransferase 2, plant: EUTSA_v10003409mg, EUTSA_v10010550mg, EUTSA_v10015808mg, EUTSA_v10015985mg, EUTSA_v10026593mg, EUTSA_v10029434mg; diacylglycerol O-acyltransferase 3, plant: EUTSA_v10011577mg; diacylglycerol/phytol O-acyltransferase: EUTSA_v10003731mg, EUTSA_v10003736mg, EUTSA_v10020241mg, EUTSA_v10023311mg, EUTSA_v10027670mg.
  Links 1,2-Diacyl-sn-glycerol and Sulfoquinovosyldiacylglycerol. UDP-6-sulfoquinovose + 1,2-Diacyl-sn-glycerol <=> Sulfoquinovosyldiacylglycerol + UDP (R06867). Catalysed by sulfoquinovosyltransferase: EUTSA_v10013276mg.
  Phosphatidylcholine <=> (9Z,12Z,15Z)-Octadecatrienoic acid. Phosphatidylcholine + H2O <=> 1-Acyl-sn-glycero-3-phosphocholine + (9Z,12Z,15Z)-Octadecatrienoic acid (R07859, EC 3.1.1.4). Catalysed by secretory phospholipase A2: EUTSA_v10002685mg; TAG lipase / steryl ester hydrolase / phospholipase A2 / LPA acyltransferase: EUTSA_v10005816mg, EUTSA_v10012694mg.
  Phosphatidylcholine <=> (9Z,12Z,15Z)-Octadecatrienoic acid. Phosphatidylcholine + H2O <=> 2-Acyl-sn-glycero-3-phosphocholine + (9Z,12Z,15Z)-Octadecatrienoic acid (R07860, EC 3.1.1.32). Catalysed by phospholipase A1: EUTSA_v10001768mg; phospholipase A1: EUTSA_v10020730mg, EUTSA_v10024879mg.
  Phosphatidylethanolamine <=> 1,2-Diacyl-sn-glycerol. Phosphatidylethanolamine + H2O <=> 1,2-Diacyl-sn-glycerol + Ethanolamine phosphate (R02052, EC 3.1.4.3). Catalysed by phospholipase C: EUTSA_v10001963mg, EUTSA_v10007332mg, EUTSA_v10010294mg, EUTSA_v10020472mg.
  Phosphatidyl-N-methylethanolamine <=> Phosphatidyl-N-dimethylethanolamine. S-Adenosyl-L-methionine + Phosphatidyl-N-methylethanolamine <=> S-Adenosyl-L-homocysteine + Phosphatidyl-N-dimethylethanolamine (R03424, EC 2.1.1.71). Catalysed by phosphatidyl-N-methylethanolamine N-methyltransferase: EUTSA_v10019243mg.
  Phosphatidyl-N-dimethylethanolamine <=> Phosphatidylcholine. S-Adenosyl-L-methionine + Phosphatidyl-N-dimethylethanolamine <=> S-Adenosyl-L-homocysteine + Phosphatidylcholine (R01320, EC 2.1.1.71). Catalysed by phosphatidyl-N-methylethanolamine N-methyltransferase: EUTSA_v10019243mg.
  Phosphatidylethanolamine <=> 1,2-Diacyl-sn-glycerol. CDP-ethanolamine + 1,2-Diacyl-sn-glycerol <=> CMP + Phosphatidylethanolamine (R02057, EC 2.7.8.1). Catalysed by ethanolaminephosphotransferase: EUTSA_v10004378mg, EUTSA_v10007875mg.
  Phosphatidylserine <=> Phosphatidylethanolamine. Phosphatidylethanolamine + L-Serine <=> Phosphatidylserine + Ethanolamine (R07376, EC 2.7.8.29). Catalysed by phosphatidylserine synthase 2: EUTSA_v10007726mg.
  ADP <=> ATP. ATP + NDP <=> ADP + Nucleoside triphosphate (R00331, EC 2.7.4.6). Catalysed by nucleoside-diphosphate kinase: EUTSA_v10004851mg, EUTSA_v10009021mg, EUTSA_v10028863mg, EUTSA_v10029044mg.
  L-Ornithine <=> L-Glutamate 5-semialdehyde. L-Ornithine + 2-Oxoglutarate <=> L-Glutamate 5-semialdehyde + L-Glutamate (R00667, EC 2.6.1.13). Catalysed by ornithine--oxo-acid transaminase: EUTSA_v10000861mg.
  L-Glutamate 5-semialdehyde <=> L-Glutamyl 5-phosphate. L-Glutamate 5-semialdehyde + Orthophosphate + NADP+ <=> L-Glutamyl 5-phosphate + NADPH + H+ (R03313, EC 1.2.1.41). Catalysed by delta-1-pyrroline-5-carboxylate synthetase: EUTSA_v10010150mg, EUTSA_v10016322mg.
  N-Acetyl-L-glutamate 5-semialdehyde <=> N-Acetyl-L-glutamate 5-phosphate. N-Acetyl-L-glutamate 5-semialdehyde + Orthophosphate + NADP+ <=> N-Acetyl-L-glutamate 5-phosphate + NADPH + H+ (R03443, EC 1.2.1.38). Catalysed by N-acetyl-gamma-glutamyl-phosphate reductase: EUTSA_v10002012mg, EUTSA_v10023506mg.
  N-Methylputrescine <=> 1-Methylpyrrolinium. N-Methylputrescine + Oxygen + H+ <=> 1-Methylpyrrolinium + Hydrogen peroxide + Ammonia (R04027, EC 1.4.3.21). Catalysed by primary-amine oxidase: EUTSA_v10006982mg, EUTSA_v10007005mg, EUTSA_v100163160m, EUTSA_v100163161m, EUTSA_v10023306mg, EUTSA_v10024636mg, EUTSA_v10028460mg.
  S-Adenosylmethioninamine + Putrescine <=> Spermidine. S-Adenosylmethioninamine + Putrescine <=> 5'-Methylthioadenosine + Spermidine (R01920, EC 2.5.1.16). Catalysed by spermidine synthase: EUTSA_v10007822mg, EUTSA_v10013929mg.
  sn-Glycerol 3-phosphate <=> Glycerone phosphate. sn-Glycerol 3-phosphate + NAD+ <=> Glycerone phosphate + NADH + H+ (R00842, EC 1.1.1.8). Catalysed by glycerol-3-phosphate dehydrogenase (NAD+): EUTSA_v10016621mg, EUTSA_v10016719mg, EUTSA_v10020695mg, EUTSA_v10027824mg.
  sn-Glycerol 3-phosphate <=> Glycerone phosphate. sn-Glycerol 3-phosphate + FAD <=> Glycerone phosphate + FADH2 (R00848, EC 1.1.5.3). Catalysed by glycerol-3-phosphate dehydrogenase: EUTSA_v10020293mg.
  sn-Glycerol 3-phosphate <=> 1-Acyl-sn-glycerol 3-phosphate. sn-Glycerol 3-phosphate + Acyl-CoA <=> 1-Acyl-sn-glycerol 3-phosphate + CoA (R00851, EC 2.3.1.15). Catalysed by glycerol-3-phosphate O-acyltransferase 3/4: EUTSA_v10013846mg; glycerol-3-phosphate acyltransferase: EUTSA_v10007168mg, EUTSA_v10007347mg, EUTSA_v10007431mg, EUTSA_v10015521mg, EUTSA_v10016551mg, EUTSA_v10020574mg, EUTSA_v10028577mg, EUTSA_v10028601mg.
  sn-Glycerol 3-phosphate <=> 2-Acyl-sn-glycerol 3-phosphate. sn-Glycerol 3-phosphate + Acyl-CoA <=> 2-Acyl-sn-glycerol 3-phosphate + CoA (R06872, EC 2.3.1.198). Catalysed by glycerol-3-phosphate acyltransferase: EUTSA_v10007168mg, EUTSA_v10007347mg, EUTSA_v10007431mg, EUTSA_v10015521mg, EUTSA_v10016551mg, EUTSA_v10020574mg, EUTSA_v10028577mg, EUTSA_v10028601mg.
  D-Ribulose 5-phosphate <=> D-Xylulose 5-phosphate (R01529, EC 5.1.3.1). Catalysed by ribulose-phosphate 3-epimerase: EUTSA_v10004743mg, EUTSA_v10014361mg, EUTSA_v10023677mg.
